One subsystem of MegaModel for ASV00325;seqs=72251;samples=398 from 1 members (ModelSEED/MicrobiomeNotebooks), a genome-scale metabolic model of an organism or community that the file does not name: 3 reactions and 8 genes.
The model file names no subsystems; reactions are grouped by the subsystem or pathway that their identifiers have in BiGG, VMH, KEGG or MetaCyc, so a group may be only a fragment of its pathway.

1. UTP-Glucose-1-Phosphate Uridylyltransferase, EC 2.7.7.9
   D-Glucose 1-phosphate + H+ + UTP <=> Diphosphate + UDPglucose  (cytosol)
   MetaNetX MNXR69105

2. Raffinose galactohydrolase, EC 3.2.1.22
   H2O + Raffinose => Sucrose + D-Galactose  (cytosol)
   Genes: ADH74_RS14595 or ADH74_RS12025 or ADH74_RS14130 or ADH74_RS13685 or ADH74_RS13680 or ADH74_RS13695 or ADH74_RS14575
   MetaNetX MNXR32322

3. Galactokinase, EC 2.7.1.6
   D-Galactose + ATP => D-galactopyranose 1-phosphate + ADP + H+  (cytosol)
   Genes: ADH74_RS09710
   MetaNetX MNXR32659

Genes: ADH74_RS09710, ADH74_RS14595, ADH74_RS12025, ADH74_RS14130, ADH74_RS13685, ADH74_RS13680, ADH74_RS13695, ADH74_RS14575

Subsystem: Galactose metabolism